AGORA2 Enterococcus faecium E2039: Methionine and cysteine metabolism
Organism: Enterococcus faecium E2039
12 reactions and 18 genes.

- S-Adenosyl-L-homocysteine + H2O ⇌ Adenine + S-Ribosyl-L-homocysteine in the cytosol. S-adenosylhomocysteine nucleosidase reversible (EC 3.2.2.9), encoded by OKA_RS15125 and OKA_RS15125. MetaNetX MNXR579.
- S-Ribosyl-L-homocysteine → 4,5-dihydroxy-2,3-pentanedione + L-homocysteine in the cytosol. S-ribosylhomocysteine cleavage enzyme (EC 4.4.1.21), encoded by OKA_RS15455. MetaNetX MNXR4623.
- L-homocysteine + L-serine → L-cystathionine + H2O in the cytosol. Cystathionine Beta-Synthase (EC 4.2.1.22), encoded by 1138917.3.1820_8.peg or 1138917.3.640_5.peg. Rhea 10115; KEGG R01290; MetaNetX MNXR97019.
- L-cystathionine + H2O → 2-Oxobutanoate + L-cysteine + Ammonium in the cytosol. Cystathionine G-Lyase (EC 4.4.1.1), encoded by OKA_RS15450. Rhea 14008; KEGG R01001; MetaNetX MNXR97012.
- L-cysteine + H2O → Hydrogen sulfide + Ammonium + Pyruvate in the cytosol. Cysteine Desulfhydrase (EC 4.4.1.1), encoded by OKA_RS15450 or OKA_RS17065. MetaNetX MNXR82085.
- O-Acetyl-L-serine + Hydrogen sulfide → Acetate + L-cysteine + H+ in the cytosol. cysteine synthase (EC 2.5.1.47), encoded by 1138917.3.1820_8.peg or 1138917.3.640_5.peg. MetaNetX MNXR30965.
- O-Acetyl-L-serine + Reduced thioredoxin + thiosulfate(2-) ⇌ Acetate + L-cysteine + H+ + Sulfite + Oxidized thioredoxin in the cytosol. cysteine synthase (Thiosulfate) (EC 2.5.1.47), encoded by OKA_RS09720. MetaNetX MNXR82091.
- L-Methionine Sulfoxide + Reduced thioredoxin ⇌ H2O + L-methionine + Oxidized thioredoxin in the cytosol. L-methionine-S-oxide reductase, reversible (EC 1.8.4.13, 1.8.4.14), encoded by OKA_RS10630 or OKA_RS20095 or OKA_RS12690 or OKA_RS12820. MetaNetX MNXR83306.
- ATP + H2O + L-methionine → S-Adenosyl-L-methionine + phosphate + Diphosphate in the cytosol. Methionine Adenosyltransferase (EC 2.5.1.6), encoded by OKA_RS20565. Rhea 21083; KEGG R00177; MetaNetX MNXR101407.
- 5 Methyltetrahydropteroyltri L glutamate + L-homocysteine → L-methionine + Tetrahydropteroyltri L glutamate in the cytosol. 5 methyltetrahydropteroyltriglutamate homocysteine S methyltransferase (EC 2.1.1.14), encoded by 1138917.3.1593_20.peg or 1138917.3.366_20.peg. MetaNetX MNXR7613.
- Acetyl-CoA + L-serine → O-Acetyl-L-serine + CoA in the cytosol. Serine acetyltransferase (EC 2.3.1.30), encoded by 1138917.3.1809_3.peg or 1138917.3.2733_1.peg. MetaNetX MNXR4808.
- L-serine → Ammonium + Pyruvate in the cytosol. L-Serine Ammonia-Lyase Ec:4.3.1.17, encoded by OKA_RS15810 and OKA_RS15815. MetaNetX MNXR84190.